De Novo Triacylglycerol Biosynthesis TG(22:0/a-13:0/i-19:0) (SMP0102613, PW103653)

Organism: Mus musculus
Category: Metabolic

Summary:
A triglyceride (TG, triacylglycerol, TAG, or triacylglyceride) is an ester derived from glycerol and three fatty acids. Triglycerides are the main constituents of body fat in humans and other animals, as well as vegetable fat. They are also present in the blood to enable the bidirectional transference of adipose fat and blood glucose from the liver, and are a major component of human skin oils (Wikipedia). De novo biosynthesis of triglycerides is also known as the phosphatidic acid pathway, and it is mainly associated with the liver and adipose tissue. All membrane-localized enzymes are coloured dark green in the image. First, dihydroxyacetone phosphate (or glycerone phosphate) from glycolysis is used by the cytosolic enzyme glycerol-3-phosphate dehydrogenase [NAD(+)] to synthesize sn-glycerol 3-phosphate. Second, the mitochondrial outer membrane enzyme glycerol-3-phosphate acyltransferase esterifies an acyl-group to the sn-1 position of sn-glycerol 3-phosphate to form 1-acyl-sn-glycerol 3-phosphate (lysophosphatidic acid or LPA). The next three steps are localized to the endoplasmic reticulum membrane. The enzyme 1-acyl-sn-glycerol-3-phosphate acyltransferase converts LPA into phosphatidic acid (1,2-diacyl-sn-glycerol 3-phosphate) by esterifying an acyl-group to the sn-2 position of the glycerol backbone. Next, magnesium-dependent phosphatidate phosphatase catalyzes the conversion of phosphatidic acid into diacylglycerol. Last, the enzyme diacylglycerol O-acyltransferase synthesizes triacylglycerol from diacylglycerol and a fatty acyl-CoA.

Steps:
1. NADH + Dihydroxyacetone phosphate + Hydrogen Ion => NAD + Glycerol 3-phosphate; enzyme: Glycerol-3-phosphate dehydrogenase [NAD(+)], cytoplasmic (Gpd1)
2. Docosanoyl-CoA + Glycerol 3-phosphate => Coenzyme A + LPA(22:0/0:0); enzyme: Glycerol-3-phosphate acyltransferase 1, mitochondrial (Gpam)
3. Transport: LPA(22:0/0:0) [Mitochondrial Outer Membrane] => LPA(22:0/0:0) [Endoplasmic Reticulum Membrane]
4. Anteisotridecanoyl-CoA + LPA(22:0/0:0) => Coenzyme A + PA(22:0/a-13:0); enzyme: 1-acyl-sn-glycerol-3-phosphate acyltransferase beta (Agpat2)
5. PA(22:0/a-13:0) + Water => Phosphate + DG(22:0/a-13:0/0:0); enzyme: Phosphatidate phosphatase LPIN1 (Lpin1)
6. Isononadecanoyl-CoA + DG(22:0/a-13:0/0:0) => Coenzyme A + TG(22:0/a-13:0/i-19:0); enzyme: Diacylglycerol O-acyltransferase 1 (Dgat1)

Linked pathways:
Glycolysis via Dihydroxyacetone phosphate

Proteins:
Diacylglycerol O-acyltransferase 1 (Dgat1, Q9Z2A7); Glycerol-3-phosphate acyltransferase 1, mitochondrial (Gpam, Q61586); Phosphatidate phosphatase LPIN1 (Lpin1, Q91ZP3); 1-acyl-sn-glycerol-3-phosphate acyltransferase beta (Agpat2, Q8K3K7); Glycerol-3-phosphate dehydrogenase [NAD(+)], cytoplasmic (Gpd1, P13707)

Metabolites:
Anteisotridecanoyl-CoA; Coenzyme A; DG(22:0/a-13:0/0:0); Dihydroxyacetone phosphate; Docosanoyl-CoA; Glycerol 3-phosphate; Hydrogen Ion; Isononadecanoyl-CoA; LPA(22:0/0:0); NAD; NADH; PA(22:0/a-13:0); Phosphate; TG(22:0/a-13:0/i-19:0); Water